Pathway: Sulfur relay system - Ligilactobacillus salivarius JCM1046
KEGG pathway lsj04122
Organism: Ligilactobacillus salivarius JCM1046 (Prokaryotes > Bacteria > Bacilli > Ligilactobacillus)
Derived from the reference map by orthology, which does not show that the pathway is active here.
Class: Genetic Information Processing > Folding, sorting and degradation

Ubiquitin and ubiquitin-like proteins (Ubls) are signalling messengers that control many cellular functions, such as cell proliferation, apoptosis, and DNA repair. It is suggested that Ub-protein modification evolved from prokaryotic sulfurtransfer systems. Molybdenum cofactor (Moco) and thiamin are sulfur-containing cofactors whose biosynthesis includes a key sulfur transfer step that uses unique sulfur carrier proteins, MoaD and ThiS. Ubiquitin, MoaD, and ThiS are all structurally related proteins whose C-termini are activated through adenylation by homologous E1-like enzymes. s2T biosynthesis may share similar chemistry with Moco and thiamin synthesis. In Saccharomyces cerevisiae, Urm1 and Uba4 function as part of a ubl protein conjugation system, though they have sequence homology to bacterial sulfur-transfer enzymes and the ability to function in sulfur transfer.

Interactions and regulation (reference wiring, genes placed by orthology):
- Key: -> activation, -| inhibition, => induced expression, =| repressed expression, --- binding, -+- dissociation, ..> indirect effect, -/- lost interaction, ... state change.
- LSJ_2015 [ynjE] is linked to nifS (relation type not given)
- nifS -> thiI

Genes:
- trmU (LSJ_0882): tRNA (5-methylaminomethyl-2-thiouridylate)-methyltransferase [K00566; EC 2.8.1.13]
- thiI (LSJ_1061c): Thiamine biosynthesis protein [K03151; EC 2.8.1.4]
- nifS (LSJ_0880): Cysteine desulfurase / Selenocysteine lyase [K04487; EC 2.8.1.7]
- nifS (LSJ_1062c): Cysteine desulfurase / Selenocysteine lyase [K04487; EC 2.8.1.7]
- LSJ_2015: Putative thiosulfate sulfurtransferase [K21028; EC 2.8.1.11]
